Microbial metabolism in diverse environments - Bacillus anthracis A0248 (part 1 of 2)
KEGG pathway bai01120
Organism: Bacillus anthracis A0248 (Prokaryotes > Bacteria > Bacilli > Bacillus)
The steps and any description are KEGG's general ones. This genome's genes are matched to them by orthology.
Class: Pathway map

## Pentose phosphate pathway (Pentose phosphate cycle) (module M00004, complete in this genome)
Step 1: beta-D-Glucose 6-phosphate <=> D-Glucono-1,5-lactone 6-phosphate. beta-D-Glucose 6-phosphate + NADP+ <=> D-Glucono-1,5-lactone 6-phosphate + NADPH + H+ (R02736, EC 1.1.1.363, 1.1.1.49). Catalysed by glucose-6-phosphate 1-dehydrogenase: zwf (BAA_3467). Alternatively: beta-D-Glucose 6-phosphate + NAD+ <=> D-Glucono-1,5-lactone 6-phosphate + NADH + H+ (R10907, EC 1.1.1.363). Catalysed by glucose-6-phosphate 1-dehydrogenase: zwf.
Step 2: D-Glucono-1,5-lactone 6-phosphate <=> 6-Phospho-D-gluconate. D-Glucono-1,5-lactone 6-phosphate + H2O <=> 6-Phospho-D-gluconate (R02035, EC 3.1.1.31). Catalysed by 6-phosphogluconolactonase: BAA_3461.
Step 3: 6-Phospho-D-gluconate <=> D-Ribulose 5-phosphate. 6-Phospho-D-gluconate + NADP+ <=> D-Ribulose 5-phosphate + CO2 + NADPH + H+ (R01528, EC 1.1.1.44). Catalysed by 6-phosphogluconate dehydrogenase: yqjI (BAA_0195), gnd (BAA_3465). Alternatively: 6-Phospho-D-gluconate + NAD+ <=> D-Ribulose 5-phosphate + CO2 + NADH + H+ (R10221, EC 1.1.1.343). Catalysed by 6-phosphogluconate dehydrogenase: yqjI, gnd.
Step 4: D-Ribulose 5-phosphate <=> D-Xylulose 5-phosphate (R01529, EC 5.1.3.1). Catalysed by ribulose-phosphate 3-epimerase: rpe (BAA_4022).
Step 5: From the product of step 3: D-Ribulose 5-phosphate <=> D-Ribose 5-phosphate. D-Ribose 5-phosphate <=> D-Ribulose 5-phosphate (R01056, EC 5.3.1.6). Catalysed by ribose 5-phosphate isomerase A: rpiA (BAA_2854); ribose 5-phosphate isomerase B: BAA_5588.
Step 6: D-Ribose 5-phosphate + D-Xylulose 5-phosphate <=> Sedoheptulose 7-phosphate + D-Glyceraldehyde 3-phosphate. Sedoheptulose 7-phosphate + D-Glyceraldehyde 3-phosphate <=> D-Ribose 5-phosphate + D-Xylulose 5-phosphate (R01641, EC 2.2.1.1). Catalysed by transketolase: tkt1 (BAA_3466), tkt2 (BAA_3769).
Step 7: Sedoheptulose 7-phosphate + D-Glyceraldehyde 3-phosphate <=> D-Erythrose 4-phosphate + D-Fructose 6-phosphate (R08575, EC 2.2.1.2). Catalysed by transaldolase: BAA_0754, BAA_3464.
Step 8: D-Erythrose 4-phosphate + D-Xylulose 5-phosphate <=> D-Fructose 6-phosphate + D-Glyceraldehyde 3-phosphate. D-Fructose 6-phosphate + D-Glyceraldehyde 3-phosphate <=> D-Erythrose 4-phosphate + D-Xylulose 5-phosphate (R01067, EC 2.2.1.1). Catalysed by transketolase: tkt1, tkt2.
Step 9: D-Fructose 6-phosphate <=> alpha-D-Glucose 6-phosphate. alpha-D-Glucose 6-phosphate <=> D-Fructose 6-phosphate (R13199, EC 5.3.1.9). Catalysed by glucose-6-phosphate isomerase: pgi (BAA_5166).
Step 10: alpha-D-Glucose 6-phosphate <=> beta-D-Glucose 6-phosphate (R02739, EC 5.3.1.9). Catalysed by glucose-6-phosphate isomerase: pgi.

## Methylcitrate cycle (module M00982, complete in this genome)
Step 1: Oxaloacetate + Propanoyl-CoA <=> 2-Methylcitrate. 2-Methylcitrate + CoA <=> Propanoyl-CoA + Oxaloacetate + H2O (R00931, EC 2.3.3.5). Catalysed by 2-methylcitrate synthase: citZ (BAA_4850).
Step 2: 2-Methylcitrate <=> 2-Methyl-trans-aconitate. Reaction R11263. No gene is listed for this step.
Step 3: 2-Methyl-trans-aconitate <=> (Z)-But-2-ene-1,2,3-tricarboxylate. Reaction R11264. No gene is listed for this step.
* Alternative to steps 2-3: 2-Methylcitrate <=> (Z)-But-2-ene-1,2,3-tricarboxylate. 2-Methylcitrate <=> (Z)-But-2-ene-1,2,3-tricarboxylate + H2O (R04424, EC 4.2.1.79). Catalysed by 2-methylcitrate dehydratase: mmgE (BAA_2407).
Step 4: (Z)-But-2-ene-1,2,3-tricarboxylate <=> (2S,3R)-3-Hydroxybutane-1,2,3-tricarboxylate. (2S,3R)-3-Hydroxybutane-1,2,3-tricarboxylate <=> (Z)-But-2-ene-1,2,3-tricarboxylate + H2O (R04425, EC 4.2.1.99). Catalysed by aconitate hydratase A / 2-methylisocitrate dehydratase: acnA (BAA_3705).
Step 5: (2S,3R)-3-Hydroxybutane-1,2,3-tricarboxylate <=> Succinate. (2S,3R)-3-Hydroxybutane-1,2,3-tricarboxylate <=> Pyruvate + Succinate (R00409, EC 4.1.3.30). Catalysed by isocitrate/methylisocitrate lyase: aceA (BAA_1216); methylisocitrate lyase: prpB (BAA_2408).
Step 6: Succinate <=> Fumarate. Quinone + Succinate <=> Hydroquinone + Fumarate (R02164, EC 1.3.5.1). Catalysed by succinate dehydrogenase flavoprotein subunit: sdhA (BAA_4769); succinate dehydrogenase iron-sulfur subunit: sdhB (BAA_4768); succinate dehydrogenase cytochrome b subunit: sdhC (BAA_4770).
Step 7: Fumarate <=> (S)-Malate. (S)-Malate <=> Fumarate + H2O (R01082, EC 4.2.1.2). Catalysed by fumarate hydratase, class I: fumA (BAA_0488); fumarate hydratase, class II: fumC (BAA_1840).
Step 8: (S)-Malate <=> Oxaloacetate. (S)-Malate + NAD+ <=> Oxaloacetate + NADH + H+ (R00342, EC 1.1.1.37). Catalysed by malate dehydrogenase: mdh (BAA_4848). Alternatively: (S)-Malate + Quinone <=> Oxaloacetate + Hydroquinone (R00361, EC 1.1.5.4). Catalysed by malate dehydrogenase (quinone): mqo (BAA_3026).

## Phosphate acetyltransferase-acetate kinase pathway, acetyl-CoA => acetate (module M00579, complete in this genome)
Step 1: Acetyl-CoA <=> Acetyl phosphate. Acetyl-CoA + Orthophosphate <=> CoA + Acetyl phosphate (R00230, EC 2.3.1.8). Catalysed by phosphate acetyltransferase: pta (BAA_5663).
Step 2: Acetyl phosphate <=> Acetate. ATP + Acetate <=> ADP + Acetyl phosphate (R00315, EC 2.7.2.1). Catalysed by acetate kinase: ackA (BAA_4899).

## Reductive pentose phosphate cycle (Calvin cycle) (module M00165, partly present)
Step 1: CO2 + D-Ribulose 1,5-bisphosphate <=> 3-Phospho-D-glycerate. Reaction R00024. No gene is listed for this step.
Step 2: 3-Phospho-D-glycerate <=> 3-Phospho-D-glyceroyl phosphate. ATP + 3-Phospho-D-glycerate <=> ADP + 3-Phospho-D-glyceroyl phosphate (R01512, EC 2.7.2.3). Catalysed by phosphoglycerate kinase: pgk (BAA_5397).
Step 3: 3-Phospho-D-glyceroyl phosphate <=> D-Glyceraldehyde 3-phosphate. D-Glyceraldehyde 3-phosphate + Orthophosphate + NAD+ <=> 3-Phospho-D-glyceroyl phosphate + NADH + H+ (R01061, EC 1.2.1.12, 1.2.1.59). Catalysed by glyceraldehyde 3-phosphate dehydrogenase (phosphorylating): gap2 (BAA_5398); glyceraldehyde-3-phosphate dehydrogenase (NAD(P)+) (phosphorylating): gap1 (BAA_4838). Alternatively: D-Glyceraldehyde 3-phosphate + Orthophosphate + NADP+ <=> 3-Phospho-D-glyceroyl phosphate + NADPH + H+ (R01063, EC 1.2.1.59). Catalysed by glyceraldehyde-3-phosphate dehydrogenase (NAD(P)+) (phosphorylating): gap1.
Step 4: D-Glyceraldehyde 3-phosphate <=> Glycerone phosphate (R01015, EC 5.3.1.1). Catalysed by triosephosphate isomerase (TIM): tpi (BAA_5396).
Step 5: D-Glyceraldehyde 3-phosphate + Glycerone phosphate <=> D-Fructose 1,6-bisphosphate. D-Fructose 1,6-bisphosphate <=> Glycerone phosphate + D-Glyceraldehyde 3-phosphate (R01068, EC 4.1.2.13). Catalysed by fructose-bisphosphate aldolase, class II: fba1 (BAA_2574), fba2 (BAA_5605).
Step 6: D-Fructose 1,6-bisphosphate <=> D-Fructose 6-phosphate. D-Fructose 1,6-bisphosphate + H2O <=> D-Fructose 6-phosphate + Orthophosphate (R00762, EC 3.1.3.11). Catalysed by fructose-1,6-bisphosphatase II: fbp1 (BAA_5231), fbp2 (BAA_5603).
Step 7: D-Fructose 6-phosphate + D-Glyceraldehyde 3-phosphate <=> D-Erythrose 4-phosphate + D-Xylulose 5-phosphate. Reaction R01067 (tkt1, tkt2), as in step 8 of module M00004.
Step 8: D-Erythrose 4-phosphate + Glycerone phosphate <=> Sedoheptulose 1,7-bisphosphate. Sedoheptulose 1,7-bisphosphate <=> Glycerone phosphate + D-Erythrose 4-phosphate (R01829, EC 4.1.2.13). Catalysed by fructose-bisphosphate aldolase, class II: fba1, fba2.
Step 9: From the product of step 7: D-Erythrose 4-phosphate + D-Fructose 6-phosphate <=> Sedoheptulose 7-phosphate + D-Glyceraldehyde 3-phosphate. Reaction R08575 (BAA_0754, BAA_3464), as in step 7 of module M00004.
Step 10: From the product of step 8: Sedoheptulose 1,7-bisphosphate <=> Sedoheptulose 7-phosphate. Reaction R01845. No gene is listed for this step.
Step 11: Sedoheptulose 7-phosphate + D-Glyceraldehyde 3-phosphate <=> D-Ribose 5-phosphate + D-Xylulose 5-phosphate. Reaction R01641 (tkt1, tkt2), as in step 6 of module M00004.
Step 12: D-Ribose 5-phosphate <=> D-Ribulose 5-phosphate. Reaction R01056 (rpiA, BAA_5588), as in step 5 of module M00004.
Step 13: From the product of step 11: D-Xylulose 5-phosphate <=> D-Ribulose 5-phosphate. Reaction R01529 (rpe), as in step 4 of module M00004.
Step 14: D-Ribulose 5-phosphate <=> D-Ribulose 1,5-bisphosphate. Reaction R01523. No gene is listed for this step.

## Reductive citrate cycle (Arnon-Buchanan cycle) (module M00173, partly present)
Step 1: Acetyl-CoA <=> Pyruvate. 2 Reduced ferredoxin + Acetyl-CoA + CO2 + 2 H+ <=> 2 Oxidized ferredoxin + Pyruvate + CoA (R01196, EC 1.2.7.11). Catalysed by 2-oxoglutarate/2-oxoacid ferredoxin oxidoreductase subunit alpha: BAA_3935; 2-oxoglutarate/2-oxoacid ferredoxin oxidoreductase subunit beta: BAA_3934.
Step 2: Pyruvate <=> Phosphoenolpyruvate. Reaction R00199 or R00206. No gene is listed for this step.
Step 3: Phosphoenolpyruvate <=> Oxaloacetate. Reaction R00345. No gene is listed for this step.
* Alternative to steps 2-3: Pyruvate <=> Oxaloacetate. ATP + Pyruvate + HCO3- <=> ADP + Orthophosphate + Oxaloacetate (R00344, EC 6.4.1.1). Catalysed by pyruvate carboxylase: pyc (BAA_4182).
Step 4: Oxaloacetate <=> (S)-Malate. Reaction R00342 (mdh), as in step 8 of module M00982.
Step 5: (S)-Malate <=> Fumarate. Reaction R01082 (fumA, fumC), as in step 7 of module M00982.
Step 6: Fumarate <=> Succinate. Reaction R02164 (sdhA, sdhB, sdhC), as in step 6 of module M00982.
Step 7: Succinate <=> Succinyl-CoA. ATP + Succinate + CoA <=> ADP + Orthophosphate + Succinyl-CoA (R00405, EC 6.2.1.5). Catalysed by succinyl-CoA synthetase alpha subunit: sucD (BAA_3996); succinyl-CoA synthetase beta subunit: sucC (BAA_3997).
Step 8: Succinyl-CoA <=> 2-Oxoglutarate. 2 Reduced ferredoxin + Succinyl-CoA + CO2 + 2 H+ <=> 2 Oxidized ferredoxin + 2-Oxoglutarate + CoA (R01197, EC 1.2.7.11, 1.2.7.3). Catalysed by 2-oxoglutarate/2-oxoacid ferredoxin oxidoreductase subunit alpha: BAA_3935; 2-oxoglutarate/2-oxoacid ferredoxin oxidoreductase subunit beta: BAA_3934.
Step 9: 2-Oxoglutarate <=> Isocitrate. Isocitrate + NADP+ <=> 2-Oxoglutarate + CO2 + NADPH + H+ (R00267, EC 1.1.1.42). Catalysed by isocitrate dehydrogenase: icd (BAA_4849).
Step 10: Isocitrate <=> cis-Aconitate. Isocitrate <=> cis-Aconitate + H2O (R01900, EC 4.2.1.3). Catalysed by aconitate hydratase A / 2-methylisocitrate dehydratase: acnA.
Step 11: cis-Aconitate <=> Citrate. Citrate <=> cis-Aconitate + H2O (R01325, EC 4.2.1.3). Catalysed by aconitate hydratase A / 2-methylisocitrate dehydratase: acnA.
Step 12: Citrate <=> (3S)-Citryl-CoA. Reaction R01322. No gene is listed for this step.
Step 13: (3S)-Citryl-CoA <=> Oxaloacetate + Acetyl-CoA. Reaction R00354. No gene is listed for this step.

## Assimilatory sulfate reduction, sulfate => H2S (module M00176, partly present)
Step 1: Sulfate <=> Adenylyl sulfate. ATP + Sulfate <=> Diphosphate + Adenylyl sulfate (R00529, EC 2.7.7.4). Catalysed by sulfate adenylyltransferase: sat (BAA_1511).
Step 2: Adenylyl sulfate <=> 3'-Phosphoadenylyl sulfate. ATP + Adenylyl sulfate <=> ADP + 3'-Phosphoadenylyl sulfate (R00509, EC 2.7.1.25). Catalysed by adenylylsulfate kinase: cysC (BAA_1512).
Step 3: 3'-Phosphoadenylyl sulfate <=> Sulfite. Thioredoxin + 3'-Phosphoadenylyl sulfate <=> Thioredoxin disulfide + Sulfite + Adenosine 3',5'-bisphosphate (R02021, EC 1.8.4.8). Catalysed by phosphoadenosine phosphosulfate reductase: cysH (BAA_1510).
Step 4: Sulfite <=> Hydrogen sulfide. Hydrogen sulfide + 3 NADP+ + 3 H2O <=> Sulfite + 3 NADPH + 3 H+ (R00858, EC 1.8.1.2). Catalysed by sulfite reductase (NADPH) flavoprotein alpha-component: BAA_5019.

## Assimilatory nitrate reduction, nitrate => ammonia (module M00531, partly present)
Step 1: Nitrate <=> Nitrite. Nitrite + Acceptor + H2O <=> Nitrate + Reduced acceptor (R00798, EC 1.7.99.-). Catalysed by nitrate reductase / nitrite oxidoreductase, alpha subunit: narG (BAA_2191); nitrate reductase / nitrite oxidoreductase, beta subunit: narH (BAA_2192); nitrate reductase gamma subunit: narI (BAA_2194).
Step 2: Nitrite <=> Ammonia. Ammonia + 2 H2O + 6 Oxidized ferredoxin <=> Nitrite + 6 Reduced ferredoxin + 6 H+ (R00790, EC 1.7.7.1). Catalysed by ferredoxin-nitrite reductase: BAA_1513. Alternatively: Ammonia + 3 NAD+ + 2 H2O <=> Nitrite + 3 NADH + 3 H+ (R00787, EC 1.7.1.4). Catalysed by nitrite reductase [NAD(P)H] small subunit: nirD (BAA_2210); nitrite reductase [NAD(P)H] large subunit: nirB (BAA_2211). Alternatively: Ammonia + 3 NADP+ + 2 H2O <=> Nitrite + 3 NADPH + 3 H+ (R00789, EC 1.7.1.4). Catalysed by nitrite reductase [NAD(P)H] small subunit: nirD; nitrite reductase [NAD(P)H] large subunit: nirB.

## Ectoine biosynthesis, aspartate => ectoine (module M00033, partly present)
Step 1: L-Aspartate <=> 4-Phospho-L-aspartate. ATP + L-Aspartate <=> ADP + 4-Phospho-L-aspartate (R00480, EC 2.7.2.4). Catalysed by aspartate kinase: dapG1 (BAA_1880), dapG2 (BAA_3962).
Step 2: 4-Phospho-L-aspartate <=> L-Aspartate 4-semialdehyde. L-Aspartate 4-semialdehyde + Orthophosphate + NADP+ <=> 4-Phospho-L-aspartate + NADPH + H+ (R02291, EC 1.2.1.11). Catalysed by aspartate-semialdehyde dehydrogenase: asd1 (BAA_2494), asd2 (BAA_3963).
Step 3: L-Aspartate 4-semialdehyde <=> L-2,4-Diaminobutanoate. L-Glutamate + L-Aspartate 4-semialdehyde <=> 2-Oxoglutarate + L-2,4-Diaminobutanoate (R06977, EC 2.6.1.76). Catalysed by diaminobutyrate-2-oxoglutarate transaminase: BAA_3347.
Step 4: L-2,4-Diaminobutanoate <=> N(gamma)-Acetyldiaminobutyrate. Reaction R06978. No gene is listed for this step.
Step 5: N(gamma)-Acetyldiaminobutyrate <=> Ectoine. Reaction R06979. No gene is listed for this step.

## Further reactions
* Acetyl-CoA <=> Malonyl-CoA. ATP + Acetyl-CoA + HCO3- <=> ADP + Orthophosphate + Malonyl-CoA (R00742, EC 6.4.1.2). Catalysed by acetyl-CoA carboxylase, biotin carboxylase subunit: BAA_2607, accC (BAA_4425); acetyl-CoA carboxylase carboxyl transferase subunit alpha: accA (BAA_4856); acetyl-CoA carboxylase carboxyl transferase subunit beta: accD (BAA_4857); acetyl-CoA carboxylase biotin carboxyl carrier protein: BAA_2608, accB (BAA_4426).
* Propenoyl-CoA <=> Propanoyl-CoA. Propanoyl-CoA + NADP+ <=> Propenoyl-CoA + NADPH + H+ (R00919, EC 1.3.1.-). Catalysed by acrylyl-CoA reductase (NADPH): BAA_0893.
* (S)-Methylmalonyl-CoA <=> (R)-Methylmalonyl-CoA. (R)-Methylmalonyl-CoA <=> (S)-Methylmalonyl-CoA (R02765, EC 5.1.99.1). Catalysed by methylmalonyl-CoA/ethylmalonyl-CoA epimerase: BAA_1979.
* Crotonoyl-CoA <=> (S)-3-Hydroxybutanoyl-CoA. (S)-3-Hydroxybutanoyl-CoA <=> Crotonoyl-CoA + H2O (R03026, EC 4.2.1.17). Catalysed by enoyl-CoA hydratase: BAA_4776.
* (S)-3-Hydroxybutanoyl-CoA <=> Acetoacetyl-CoA. (S)-3-Hydroxybutanoyl-CoA + NAD+ <=> Acetoacetyl-CoA + NADH + H+ (R01975, EC 1.1.1.35). Catalysed by 3-hydroxyacyl-CoA dehydrogenase: BAA_5281.
* Acetoacetyl-CoA <=> Acetyl-CoA. 2 Acetyl-CoA <=> CoA + Acetoacetyl-CoA (R00238, EC 2.3.1.16, 2.3.1.9). Catalysed by acetyl-CoA C-acetyltransferase: BAA_3715, BAA_4262, BAA_5614; acetyl-CoA acyltransferase: BAA_5280.
* Catechol <=> 2-Hydroxymuconate semialdehyde. Catechol + Oxygen <=> 2-Hydroxymuconate semialdehyde (R00816, EC 1.13.11.2). Catalysed by catechol 2,3-dioxygenase: BAA_3616.
* 2-Hydroxymuconate <=> gamma-Oxalocrotonate (R03966, EC 5.3.2.6). Catalysed by 4-oxalocrotonate tautomerase: BAA_5652.
* Acetaldehyde <=> Acetyl-CoA. Acetaldehyde + CoA + NAD+ <=> Acetyl-CoA + NADH + H+ (R00228, EC 1.2.1.10). Catalysed by acetaldehyde dehydrogenase / alcohol dehydrogenase: BAA_4619.
* 4-Methylcatechol <=> 2-Hydroxy-5-methyl-cis,cis-muconic semialdehyde. 4-Methylcatechol + Oxygen <=> 2-Hydroxy-5-methyl-cis,cis-muconic semialdehyde (R05295, EC 1.13.11.2). Catalysed by catechol 2,3-dioxygenase: BAA_3616.
* 2-Hydroxy-5-methyl-cis,cis-muconate <=> 2-Oxo-5-methyl-cis-muconate (R05389, EC 5.3.2.6). Catalysed by 4-oxalocrotonate tautomerase: BAA_5652.
* Acetoacetyl-CoA <=> (R)-3-Hydroxybutanoyl-CoA. (R)-3-Hydroxybutanoyl-CoA + NADP+ <=> Acetoacetyl-CoA + NADPH + H+ (R01977, EC 1.1.1.36). Catalysed by acetoacetyl-CoA reductase: phbB (BAA_1397).
* (R)-3-Hydroxybutanoyl-CoA <=> Crotonoyl-CoA. (R)-3-Hydroxybutanoyl-CoA <=> Crotonoyl-CoA + H2O (R03027, EC 4.2.1.55). Catalysed by 3-hydroxybutyryl-CoA dehydratase: BAA_1393, BAA_1999.
* (2S)-Ethylmalonyl-CoA <=> (2R)-Ethylmalonyl-CoA (R09979, EC 5.1.99.1). Catalysed by methylmalonyl-CoA/ethylmalonyl-CoA epimerase: BAA_1979.
* Oxaloacetate + Acetyl-CoA <=> Citrate. Citrate + CoA <=> Acetyl-CoA + H2O + Oxaloacetate (R00351, EC 2.3.3.1, 2.3.3.5). Catalysed by citrate synthase: mmgD (BAA_2406); 2-methylcitrate synthase: citZ.
* Isocitrate <=> Oxalosuccinate. Isocitrate + NADP+ <=> Oxalosuccinate + NADPH + H+ (R01899, EC 1.1.1.42). Catalysed by isocitrate dehydrogenase: icd.
* Oxalosuccinate <=> 2-Oxoglutarate. Oxalosuccinate <=> 2-Oxoglutarate + CO2 (R00268, EC 1.1.1.42). Catalysed by isocitrate dehydrogenase: icd.
* 2-Oxoglutarate <=> L-Glutamate. L-Glutamate + NADP+ + H2O <=> 2-Oxoglutarate + Ammonia + NADPH + H+ (R00248, EC 1.4.1.13). Catalysed by glutamate synthase (NADPH) large chain: BAA_0592.
* 5-Aminopentanoate <=> 5-Oxopentanoate. 5-Aminopentanoate + 2-Oxoglutarate <=> 5-Oxopentanoate + L-Glutamate (R02274, EC 2.6.1.48). Catalysed by 4-aminobutyrate aminotransferase / (S)-3-amino-2-methylpropionate transaminase / 5-aminovalerate transaminase: gabT (BAA_0381).
* 5-Oxopentanoate <=> Glutarate. 5-Oxopentanoate + NAD+ + H2O <=> Glutarate + NADH + H+ (R02401, EC 1.2.1.20). Catalysed by succinate-semialdehyde dehydrogenase / glutarate-semialdehyde dehydrogenase: gabD (BAA_0383).
* L-Lysine <=> D-Lysine (R00460, EC 5.1.1.10). Catalysed by amino-acid racemase: BAA_2285, BAA_5018.
* Glycine <=> L-Serine. 5,10-Methylenetetrahydrofolate + Glycine + H2O <=> Tetrahydrofolate + L-Serine (R00945, EC 2.1.2.1). Catalysed by glycine hydroxymethyltransferase: glyA (BAA_5586).
* Hydroxypyruvate <=> D-Glycerate. D-Glycerate + NAD+ <=> Hydroxypyruvate + NADH + H+ (R01388, EC 1.1.1.81). Catalysed by glyoxylate/hydroxypyruvate/2-ketogluconate reductase: BAA_5171.
* D-Glycerate <=> 2-Phospho-D-glycerate. D-Glycerate + ATP <=> 2-Phospho-D-glycerate + ADP (R08572, EC 2.7.1.165). Catalysed by glycerate 2-kinase: BAA_2272.
* 2-Phospho-D-glycerate <=> Phosphoenolpyruvate. 2-Phospho-D-glycerate <=> Phosphoenolpyruvate + H2O (R00658, EC 4.2.1.11). Catalysed by enolase 1/2/3: eno (BAA_5394).
* 2-Hydroxy-6-ketononatrienedioate <=> 2-Hydroxy-2,4-pentadienoate. 2-Hydroxy-6-ketononatrienedioate + H2O <=> 2-Hydroxy-2,4-pentadienoate + Fumarate (R06789, EC 3.7.1.14). Catalysed by 2-hydroxy-6-oxonona-2,4-dienedioate hydrolase: BAA_3376.
* (3S)-3-Hydroxyadipyl-CoA <=> 3-Oxoadipyl-CoA. (3S)-3-Hydroxyadipyl-CoA + NAD+ <=> 3-Oxoadipyl-CoA + NADH + H+ (R06941, EC 1.1.1.157). Catalysed by 3-hydroxybutyryl-CoA dehydrogenase: BAA_5613.
* 3-Oxoadipyl-CoA <=> Succinyl-CoA. Succinyl-CoA + Acetyl-CoA <=> CoA + 3-Oxoadipyl-CoA (R00829, EC 2.3.1.16). Catalysed by acetyl-CoA acyltransferase: BAA_5280.
* Acetate <=> Acetyl-CoA. ATP + Acetate + CoA <=> AMP + Diphosphate + Acetyl-CoA (R00235, EC 6.2.1.1). Catalysed by acetyl-CoA synthetase: BAA_2612, BAA_4907, acsA (BAA_4926).
* Formate + Tetrahydrofolate <=> 10-Formyltetrahydrofolate. Tetrahydrofolate + Formate + ATP <=> ADP + Orthophosphate + 10-Formyltetrahydrofolate (R00943, EC 6.3.4.3). Catalysed by formate--tetrahydrofolate ligase: fhs (BAA_2173).
* 10-Formyltetrahydrofolate <=> 5,10-Methenyltetrahydrofolate. 5,10-Methenyltetrahydrofolate + H2O <=> 10-Formyltetrahydrofolate + H+ (R01655, EC 3.5.4.9). Catalysed by methylenetetrahydrofolate dehydrogenase (NADP+) / methenyltetrahydrofolate cyclohydrolase: folD (BAA_4422).
* 5,10-Methenyltetrahydrofolate <=> 5,10-Methylenetetrahydrofolate. 5,10-Methylenetetrahydrofolate + NADP+ <=> 5,10-Methenyltetrahydrofolate + NADPH (R01220, EC 1.5.1.5). Catalysed by methylenetetrahydrofolate dehydrogenase (NADP+) / methenyltetrahydrofolate cyclohydrolase: folD.
* 5,10-Methylenetetrahydrofolate <=> 5-Methyltetrahydrofolate. 5-Methyltetrahydrofolate + NAD+ <=> 5,10-Methylenetetrahydrofolate + NADH + H+ (R07168, EC 1.5.1.54). Catalysed by methionine synthase / methylenetetrahydrofolate reductase (NADH): BAA_4496.
* (2R)-3-Sulfolactate <=> 3-Sulfopyruvate. (2R)-3-Sulfolactate + NAD+ <=> 3-Sulfopyruvate + NADH + H+ (R07136, EC 1.1.1.37). Catalysed by malate dehydrogenase: mdh.
* 2-Dehydro-3-deoxy-D-gluconate <=> 2-Dehydro-3-deoxy-6-phospho-D-gluconate. ATP + 2-Dehydro-3-deoxy-D-gluconate <=> ADP + 2-Dehydro-3-deoxy-6-phospho-D-gluconate (R01541, EC 2.7.1.45). Catalysed by 2-dehydro-3-deoxygluconokinase: BAA_5110.
* 3-Oxopropanoate <=> Acetyl-CoA. 3-Oxopropanoate + CoA + NAD+ <=> Acetyl-CoA + CO2 + NADH + H+ (R00705, EC 1.2.1.18, 1.2.1.27). Catalysed by malonate-semialdehyde dehydrogenase (acetylating) / methylmalonate-semialdehyde dehydrogenase: mmsA1 (BAA_2412), mmsA2 (BAA_2569).
* 3-Oxopropanoate <=> Acetyl-CoA. 3-Oxopropanoate + CoA + NADP+ <=> Acetyl-CoA + CO2 + NADPH + H+ (R00706, EC 1.2.1.18). Catalysed by malonate-semialdehyde dehydrogenase (acetylating) / methylmalonate-semialdehyde dehydrogenase: mmsA1, mmsA2.
* D-Fructose 6-phosphate <=> D-Fructose 1,6-bisphosphate. ATP + D-Fructose 6-phosphate <=> ADP + D-Fructose 1,6-bisphosphate (R00756, EC 2.7.1.11). Catalysed by 6-phosphofructokinase 1: pfkA (BAA_4855).
* Oxaloacetate <=> Phosphoenolpyruvate. ATP + Oxaloacetate <=> ADP + Phosphoenolpyruvate + CO2 (R00341, EC 4.1.1.49). Catalysed by phosphoenolpyruvate carboxykinase (ATP): pckA (BAA_5034).
* Nitrate <=> Nitrite. Nitrate + Hydroquinone <=> Nitrite + Quinone + H2O (R09497, EC 1.7.5.1). Catalysed by nitrate reductase / nitrite oxidoreductase, alpha subunit: narG; nitrate reductase / nitrite oxidoreductase, beta subunit: narH; nitrate reductase gamma subunit: narI.
* Acetaldehyde <=> Acetate. Acetaldehyde + NAD+ + H2O <=> Acetate + NADH + H+ (R00710, EC 1.2.1.3). Catalysed by aldehyde dehydrogenase (NAD+): BAA_1364, BAA_2893, dhaS (BAA_3638).
* Glycolate <=> Glyoxylate. Glycolate + NADP+ <=> Glyoxylate + NADPH + H+ (R00465, EC 1.1.1.79). Catalysed by glyoxylate/hydroxypyruvate/2-ketogluconate reductase: BAA_5171.
* Glycolate <=> Glyoxylate. Glycolate + Oxygen <=> Glyoxylate + Hydrogen peroxide (R00475, EC 1.1.3.15). Catalysed by glycolate dehydrogenase FAD-linked subunit: glcD (BAA_1376); glycolate dehydrogenase iron-sulfur subunit: BAA_1375.
* Glycolate <=> Glyoxylate. Glycolate + Acceptor <=> Glyoxylate + Reduced acceptor (R00476, EC 1.1.99.14). Catalysed by glycolate dehydrogenase FAD-linked subunit: glcD; glycolate dehydrogenase iron-sulfur subunit: BAA_1375.
* Succinate + 2-Hydroxy-2,4-pentadienoate <=> 2-Hydroxy-6-oxonona-2,4-diene-1,9-dioate. 2-Hydroxy-2,4-pentadienoate + Succinate <=> 2-Hydroxy-6-oxonona-2,4-diene-1,9-dioate + H2O (R02603, EC 3.7.1.14). Catalysed by 2-hydroxy-6-oxonona-2,4-dienedioate hydrolase: BAA_3376.
* Succinate <=> Succinyl-CoA. Succinyl-CoA + Acetate <=> Acetyl-CoA + Succinate (R10343, EC 2.8.3.18). Catalysed by succinyl-CoA:acetate CoA-transferase: BAA_1931.
* (S)-Malate <=> Glyoxylate. (S)-Malate + CoA <=> Acetyl-CoA + H2O + Glyoxylate (R00472, EC 2.3.3.9). Catalysed by malate synthase: aceB (BAA_1215).
* Pyruvate <=> Phosphoenolpyruvate. ATP + Pyruvate <=> ADP + Phosphoenolpyruvate (R00200, EC 2.7.1.40). Catalysed by pyruvate kinase: pykA1 (BAA_3417), pyk (BAA_4854).
* Phosphonoacetaldehyde <=> Acetaldehyde. Phosphonoacetaldehyde + H2O <=> Acetaldehyde + Orthophosphate (R00747, EC 3.11.1.1). Catalysed by phosphonoacetaldehyde hydrolase: phnX (BAA_1407).
